KBase model GCF_001547975.1: Exchange and demand reactions
Organism: Mycoplasmopsis arginini
43 reactions.

Boundary reactions, extracellular space, leaves the system: CO2; Gly-Gln; Gly-Tyr; Gly-Phe; N2; ala-L-asp-L; Gly-Leu; Gly-Cys; ala-L-glu-L; gly-glu-L; met-L-ala-L; Maltose; D-mannose-6-phosphate; Ala-His; Gly-Met; Cys-Gly; Spermidine; ala-L-Thr-L; Ala-Gln; gly-pro-L; L-alanylglycine; Ala-Leu; gly-asn-L; gly-asp-L; Putrescine; L-Arabinose.
Boundary reactions, extracellular space, both ways: Co2+; Mg; Zn2+; Mn2+; Cl-; fe3; D-Glucose; NH3; Phosphate; Ca2+; K+; O2; H+; H2O; Sulfate; Cu2+.
Boundary reactions, cytosol, leaves the system: Biomass.